Murein Recycling in an organism or community that the file does not name
Subsystem of SRR9219852.asm1 (Gibbons-Lab/2021_microbiome_course_data), a genome-scale metabolic model of an organism or community that the file does not name. It holds 38 reactions and 46 genes.
The model file names no subsystems; reactions are grouped by the subsystem or pathway that their identifiers have in BiGG, VMH, KEGG or MetaCyc, so a group may be only a fragment of its pathway.

reaction | equation | compartment | EC | gene rule | PMID
D-alanine-D-alanine dipeptidase | D-Alanyl-D-alanine + H2O => 2 D-Alanine | cytosol | 3.4.13.22 | k141_120_115 or k141_17_6 | -
Murein D,D-endopeptidase (murein3px4p) (periplasm) | H2O + Two disacharide linked murein units, tripeptide crosslinked tetrapeptide (A2pm->D-ala) (middle of chain) => Two linked disacharide tetrapeptide and tripeptide murein units (uncrosslinked, middle of chain) | periplasm | - | k141_103_117 or k141_103_76 or k141_112_86 or k141_120_121 or k141_47_112 or k141_47_314 or k141_92_78 | -
Murein lytic transglycosylase (murein4p3p) (periplasm) | Two linked disacharide tetrapeptide and tripeptide murein units (uncrosslinked, middle of chain) => N-Acetyl-D-glucosamine(anhydrous)N-Acetylmuramyl-tripeptide + N-Acetyl-D-glucosamine(anhydrous)N-Acetylmuramyl-tetrapeptide | periplasm | - | k141_110_71 or k141_12_28 or k141_59_23 or k141_77_183 or k141_77_355 or k141_77_470 or k141_82_168 or k141_92_296 | -
N-Acetyl-D-glucosamine(anhydrous)N-Acetylmuramyl-tripeptide amidase (periplasm) | N-Acetyl-D-glucosamine(anhydrous)N-Acetylmuramyl-tripeptide + H2O => L-alanine-D-glutamate-meso-2,6-diaminoheptanedioate + N-Acetyl-D-glucosamine(anhydrous)N-Acetylmuramic acid | periplasm | - | k141_45_16 or k141_77_354 or k141_86_4 or k141_92_160 | -
Tripeptide (LalaDgluMdap) transport via ABC system (periplasm) | L-alanine-D-glutamate-meso-2,6-diaminoheptanedioate [periplasm] + ATP [cytosol] + H2O [cytosol] => L-alanine-D-glutamate-meso-2,6-diaminoheptanedioate [cytosol] + ADP [cytosol] + H+ [cytosol] + Phosphate [cytosol] | several | - | k141_103_71 or k141_103_72 or k141_103_73 or k141_103_74 or (k141_103_71 and k141_103_72 and k141_103_73 and k141_103_74) or (k141_59_156 and k141_59_79 and k141_59_80 and k141_59_81 and k141_59_82) or (k141_59_78 and k141_59_79 and k141_59_80 and k141_59_81 and k141_59_82) | -
L-alanyl-gamma-D-glutamyl-meso-diaminopimelate hydrolase | L-alanine-D-glutamate-meso-2,6-diaminoheptanedioate + H2O => Meso-2,6-Diaminoheptanedioate + L-alanine-D-glutamate | cytosol | - | k141_59_152 | -
L-alanyl-gamma-glutamate epimerase | L-alanine-D-glutamate <=> L-alanine-L-glutamate | cytosol | 5.1.1.20 | k141_59_151 | -
L-alanyl-gamma-L-glutamate peptidase | L-alanine-L-glutamate + H2O => L-Alanine + L-Glutamate | cytosol | 3.4.13.18 | k141_107_16 or k141_82_27 or k141_83_65 | -
UDP-N-acetylmuramate:L-alanyl-gamma-D-glutamyl-meso-diaminopimelate ligase | L-alanine-D-glutamate-meso-2,6-diaminoheptanedioate + ATP + UDP-N-acetylmuramate => ADP + H+ + Phosphate + UDP-N-acetylmuramoyl-L-alanyl-D-gamma-glutamyl-meso-2,6-diaminopimelate | cytosol | - | k141_48_29 | -
GlcNAc-anhMurNAc transport in via proton symport (periplasm) | N-Acetyl-D-glucosamine(anhydrous)N-Acetylmuramic acid [periplasm] + H+ [periplasm] => N-Acetyl-D-glucosamine(anhydrous)N-Acetylmuramic acid [cytosol] + H+ [cytosol] | several | - | k141_120_61 | -
N-Acetyl-D-glucosamine(anhydrous)N-Acetylmuramyl beta -1,4-N-acetylglucosaminidase | N-Acetyl-D-glucosamine(anhydrous)N-Acetylmuramic acid + H2O => N-Acetyl-D-glucosamine + 1,6-anhydrous-N-Acetylmuramate | cytosol | - | k141_110_81 or k141_120_94 | -
N-acetylglucosamine kinase | N-Acetyl-D-glucosamine + ATP => N-Acetyl-D-glucosamine 6-phosphate + ADP + H+ | cytosol | 2.7.1.59 | k141_110_93 | -
1,6-anhydrous-N-Acetylmuramate kinase | 1,6-anhydrous-N-Acetylmuramate + ATP + H2O => N-acetylmuramate 6-phosphate + ADP + H+ | cytosol | - | k141_47_329 | -
GlcNAc-anhMurNAc tripeptide transport in via proton symport (periplasm) | N-Acetyl-D-glucosamine(anhydrous)N-Acetylmuramyl-tripeptide [periplasm] + H+ [periplasm] => N-Acetyl-D-glucosamine(anhydrous)N-Acetylmuramyl-tripeptide [cytosol] + H+ [cytosol] | several | - | k141_120_61 | -
N-Acetyl-D-glucosamine(anhydrous)N-Acetylmuramyl-tripeptide amidase | N-Acetyl-D-glucosamine(anhydrous)N-Acetylmuramyl-tripeptide + H2O => L-alanine-D-glutamate-meso-2,6-diaminoheptanedioate + N-Acetyl-D-glucosamine(anhydrous)N-Acetylmuramic acid | cytosol | - | k141_77_354 or k141_82_282 | -
N-Acetyl-D-glucosamine(anhydrous)N-Acetylmuramyl-tripeptide beta -1,4-N-acetylglucosaminidase | N-Acetyl-D-glucosamine(anhydrous)N-Acetylmuramyl-tripeptide + H2O => N-Acetyl-D-glucosamine + 1,6-anhydrous-N-Acetylmuramyl-tripeptide | cytosol | - | k141_110_81 or k141_120_94 | -
Anhydrous-N-Acetylmuramyl-tripeptide amidase | 1,6-anhydrous-N-Acetylmuramyl-tripeptide + H2O => L-alanine-D-glutamate-meso-2,6-diaminoheptanedioate + 1,6-anhydrous-N-Acetylmuramate | cytosol | - | k141_77_354 or k141_82_282 | -
N-Acetyl-D-glucosamine(anhydrous)N-Acetylmuramyl-tetrapeptide amidase (periplasm) | N-Acetyl-D-glucosamine(anhydrous)N-Acetylmuramyl-tetrapeptide + H2O => L-alanine-D-glutamate-meso-2,6-diaminoheptanedioate-D-alanine + N-Acetyl-D-glucosamine(anhydrous)N-Acetylmuramic acid | periplasm | - | k141_45_16 or k141_77_354 or k141_86_4 or k141_92_160 | -
Tetrapeptide L,D-carboxypeptidase (periplasm) | L-alanine-D-glutamate-meso-2,6-diaminoheptanedioate-D-alanine + H2O => L-alanine-D-glutamate-meso-2,6-diaminoheptanedioate + D-Alanine | periplasm | - | k141_103_76 | -
Tetrapeptide (LalaDgluMdapDala) transport via ABC system (periplasm) | L-alanine-D-glutamate-meso-2,6-diaminoheptanedioate-D-alanine [periplasm] + ATP [cytosol] + H2O [cytosol] => L-alanine-D-glutamate-meso-2,6-diaminoheptanedioate-D-alanine [cytosol] + ADP [cytosol] + H+ [cytosol] + Phosphate [cytosol] | several | - | k141_103_71 or k141_103_72 or k141_103_73 or k141_103_74 or (k141_103_71 and k141_103_72 and k141_103_73 and k141_103_74) or (k141_59_79 and k141_59_80 and k141_59_81 and k141_59_82) or (k141_59_78 and k141_59_79 and k141_59_80 and k141_59_81 and k141_59_82) | -
Tetrapeptide L,D-carboxypeptidase | L-alanine-D-glutamate-meso-2,6-diaminoheptanedioate-D-alanine + H2O => L-alanine-D-glutamate-meso-2,6-diaminoheptanedioate + D-Alanine | cytosol | - | k141_59_22 | -
UDP-N-acetylmuramate:L-alanyl-gamma-D-glutamyl-meso-diaminopimelate-D-alanine ligase | L-alanine-D-glutamate-meso-2,6-diaminoheptanedioate-D-alanine + ATP + UDP-N-acetylmuramate => ADP + H+ + Phosphate + UDP-N-acetylmuramoyl-L-alanyl-D-gamma-glutamyl-meso-2,6-diaminopimelate-D-alanine | cytosol | - | k141_48_29 | -
UDP-N-acetylmuramoyl-L-alanyl-D-gamma-glutamyl-meso-2,6-diaminopimelate-D-alanine L,D-carboxypeptidase | H2O + UDP-N-acetylmuramoyl-L-alanyl-D-gamma-glutamyl-meso-2,6-diaminopimelate-D-alanine => D-Alanine + UDP-N-acetylmuramoyl-L-alanyl-D-gamma-glutamyl-meso-2,6-diaminopimelate | cytosol | - | k141_59_22 | -
N-Acetyl-D-glucosamine(anhydrous)N-Acetylmuramyl-tetrapeptide L,D-carboxypeptidase (periplasmic) | N-Acetyl-D-glucosamine(anhydrous)N-Acetylmuramyl-tetrapeptide + H2O => D-Alanine + N-Acetyl-D-glucosamine(anhydrous)N-Acetylmuramyl-tripeptide | periplasm | - | k141_103_76 | -
GlcNAc-anhMurNAc tetrapeptide transport in via proton symport (periplasm) | N-Acetyl-D-glucosamine(anhydrous)N-Acetylmuramyl-tetrapeptide [periplasm] + H+ [periplasm] => N-Acetyl-D-glucosamine(anhydrous)N-Acetylmuramyl-tetrapeptide [cytosol] + H+ [cytosol] | several | - | k141_120_61 | -
N-Acetyl-D-glucosamine(anhydrous)N-Acetylmuramyl-tetrapeptide amidase | N-Acetyl-D-glucosamine(anhydrous)N-Acetylmuramyl-tetrapeptide + H2O => L-alanine-D-glutamate-meso-2,6-diaminoheptanedioate-D-alanine + N-Acetyl-D-glucosamine(anhydrous)N-Acetylmuramic acid | cytosol | - | k141_77_354 or k141_82_282 | -
N-Acetyl-D-glucosamine(anhydrous)N-Acetylmuramyl-tetrapeptide L,D-carboxypeptidase | N-Acetyl-D-glucosamine(anhydrous)N-Acetylmuramyl-tetrapeptide + H2O => D-Alanine + N-Acetyl-D-glucosamine(anhydrous)N-Acetylmuramyl-tripeptide | cytosol | - | k141_59_22 | -
N-Acetyl-D-glucosamine(anhydrous)N-Acetylmuramyl-tetrapeptide beta -1,4-N-acetylglucosaminidase | N-Acetyl-D-glucosamine(anhydrous)N-Acetylmuramyl-tetrapeptide + H2O => N-Acetyl-D-glucosamine + 1,6-anhydrous-N-Acetylmuramyl-tetrapeptide | cytosol | - | k141_110_81 or k141_120_94 | -
Anhydrous-N-Acetylmuramyl-tetrapeptide amidase | 1,6-anhydrous-N-Acetylmuramyl-tetrapeptide + H2O => L-alanine-D-glutamate-meso-2,6-diaminoheptanedioate-D-alanine + 1,6-anhydrous-N-Acetylmuramate | cytosol | - | k141_77_354 or k141_82_282 | -
Anhydrous-N-Acetylmuramyl-tetrapeptide L,D-carboxypeptidase | 1,6-anhydrous-N-Acetylmuramyl-tetrapeptide + H2O => D-Alanine + 1,6-anhydrous-N-Acetylmuramyl-tripeptide | cytosol | - | k141_59_22 | -
Murein D,D-endopeptidase (murein5px4p) (periplasm) | H2O + Two disacharide linked murein units, pentapeptide crosslinked tetrapeptide (A2pm->D-ala) (middle of chain) => Two linked disacharide pentapeptide and tetrapeptide murein units (uncrosslinked, middle of chain) | periplasm | - | k141_103_117 or k141_103_76 or k141_112_86 or k141_120_121 or k141_47_112 or k141_47_314 or k141_92_78 | -
Murein D,D-endopeptidase (murein4px4px4p) (periplasm) | H2O + Three disacharide linked murein units (tetrapeptide crosslinked tetrapeptide (A2pm->D-ala) & tetrapeptide corsslinked tetrapeptide (A2pm->D-ala)) (middle of chain) => Three disacharide linked murein units (tetrapeptide crosslinked tetrapeptide (A2pm->D-ala), one uncrosslinked tetrapaptide) (middle of chain) | periplasm | - | k141_103_117 or k141_103_76 or k141_112_86 or k141_120_121 or k141_47_112 or k141_47_314 or k141_92_78 | -
Murein lytic transglycosylase (murein4px4p4p) (periplasm) | Three disacharide linked murein units (tetrapeptide crosslinked tetrapeptide (A2pm->D-ala), one uncrosslinked tetrapaptide) (middle of chain) => N-Acetyl-D-glucosamine(anhydrous)N-Acetylmuramyl-tetrapeptide + Two disacharide linked murein units, tetrapeptide corsslinked tetrapeptide (A2pm->D-ala) (middle of chain) | periplasm | - | k141_110_71 or k141_12_28 or k141_59_23 or k141_77_183 or k141_77_355 or k141_77_470 or k141_82_168 or k141_92_296 | -
Murein D,D-endopeptidase (murein4px4p) (periplasm) | H2O + Two disacharide linked murein units, tetrapeptide corsslinked tetrapeptide (A2pm->D-ala) (middle of chain) => Two linked disacharide tetrapeptide murein units (uncrosslinked, middle of chain) | periplasm | - | k141_103_117 or k141_103_76 or k141_112_86 or k141_120_121 or k141_47_112 or k141_47_314 or k141_92_78 | -
Murein lytic transglycosylase (murein4p4p) (periplasm) | Two linked disacharide tetrapeptide murein units (uncrosslinked, middle of chain) => 2 N-Acetyl-D-glucosamine(anhydrous)N-Acetylmuramyl-tetrapeptide | periplasm | - | k141_110_71 or k141_12_28 or k141_59_23 or k141_77_183 or k141_77_355 or k141_77_470 or k141_82_168 or k141_92_296 | -
Murein L,D-endopeptidase (murein3px3p) (periplasm) | H2O + Two disacharide linked murein units, tripeptide crosslinked tripeptide (A2pm->A2pm) (middle of chain) => Two linked disacharide tripeptide murein units (uncrosslinked, middle of chain) | periplasm | - | k141_47_112 or k141_47_205 or k141_92_228 or k141_92_78 | -
Murein lytic transglycosylase (murein3p3p) (periplasm) | Two linked disacharide tripeptide murein units (uncrosslinked, middle of chain) => 2 N-Acetyl-D-glucosamine(anhydrous)N-Acetylmuramyl-tripeptide | periplasm | - | k141_110_71 or k141_12_28 or k141_59_23 or k141_77_183 or k141_77_355 or k141_77_470 or k141_82_168 or k141_92_296 | -
Murein L,D-endopeptidase (murein5px3p) (periplasm) | H2O + Two disacharide linked murein units, pentapeptide corsslinked tripeptide (A2pm->A2pm) (middle of chain) => Two linked disacharide pentapeptide and tripeptide murein units (uncrosslinked, middle of chain) | periplasm | - | k141_47_112 or k141_47_205 or k141_92_228 or k141_92_78 | -